Pathway: Pyrimidine metabolism - Mesomycoplasma hyorhinis GDL-1
KEGG pathway mhh00240
Organism: Mesomycoplasma hyorhinis GDL-1 (Prokaryotes > Bacteria > Mycoplasmatota > Mesomycoplasma)
The steps and any description are KEGG's general ones. This genome's genes are matched to them by orthology.
Class: Metabolism > Nucleotide metabolism

Pyrimidine ribonucleotide biosynthesis, UMP => UDP/UTP,CDP/CTP (module M00052, partly present)
Step 1: UMP <=> UDP. ATP + UMP <=> ADP + UDP (R00158, EC 2.7.4.22). Catalysed by uridylate kinase: pyrH (MYM_0641).
Step 2: UDP <=> UTP. Reaction R00156. No gene is listed for this step.
Step 3: UTP => CTP. ATP + UTP + Ammonia <=> ADP + Orthophosphate + CTP (R00571, EC 6.3.4.2). Catalysed by CTP synthase: pyrG (MYM_0311). Alternatively: ATP + UTP + L-Glutamine + H2O <=> ADP + Orthophosphate + CTP + L-Glutamate (R00573, EC 6.3.4.2). Catalysed by CTP synthase: pyrG.
Step 4: CTP <=> CDP. Reaction R00570. No gene is listed for this step.

Pyrimidine deoxyribonucleotide biosynthesis, UDP => dTTP (module M00938, partly present)
Step 1: UDP => dUDP. dUDP + Thioredoxin disulfide + H2O <=> Thioredoxin + UDP (R02018, EC 1.17.4.1). Catalysed by ribonucleoside-diphosphate reductase alpha chain: nrdE (MYM_0722); ribonucleoside-diphosphate reductase beta chain: nrdF (MYM_0720).
Step 2: dUDP <=> dUTP. Reaction R02331. No gene is listed for this step.
Step 3: dUTP => dUMP. Reaction R02100. No gene is listed for this step.
Step 4: dUMP => dTMP. dUMP + 5,10-Methylenetetrahydrofolate <=> Dihydrofolate + dTMP (R02101, EC 2.1.1.45). Catalysed by thymidylate synthase: thyA (MYM_0719).
Step 5: dTMP => dTDP. ATP + dTMP <=> ADP + dTDP (R02094, EC 2.7.4.9). Catalysed by dTMP kinase: tmk (MYM_0106).
Step 6: dTDP <=> dTTP. Reaction R02093. No gene is listed for this step.

Further reactions
  Uracil => UMP. UMP + Diphosphate <=> Uracil + 5-Phospho-alpha-D-ribose 1-diphosphate (R00966, EC 2.4.2.9). Catalysed by uracil phosphoribosyltransferase: upp (MYM_0607).
  Uridine <=> Uracil. Uridine + Orthophosphate <=> Uracil + alpha-D-Ribose 1-phosphate (R01876, EC 2.4.2.2). Catalysed by pyrimidine-nucleoside phosphorylase: MYM_0609.
  dUMP => dUDP. ATP + dUMP <=> ADP + dUDP (R02098, EC 2.7.4.9). Catalysed by dTMP kinase: tmk.
  Deoxyuridine => dUMP. ATP + Deoxyuridine <=> ADP + dUMP (R02099, EC 2.7.1.21). Catalysed by thymidine kinase: tdk (MYM_0659).
  Deoxyuridine <=> Uracil. Deoxyuridine + Orthophosphate <=> Uracil + 2-Deoxy-D-ribose 1-phosphate (R02484, EC 2.4.2.2). Catalysed by pyrimidine-nucleoside phosphorylase: MYM_0609.
  Thymidine => dTMP. ATP + Thymidine <=> ADP + dTMP (R01567, EC 2.7.1.21). Catalysed by thymidine kinase: tdk.
  Thymidine <=> Thymine + 2-Deoxy-D-ribose 1-phosphate. Thymidine + Orthophosphate <=> Thymine + 2-Deoxy-D-ribose 1-phosphate (R01570, EC 2.4.2.2). Catalysed by pyrimidine-nucleoside phosphorylase: MYM_0609.
  Cytosine <=> Cytidine. Cytidine + Orthophosphate <=> Cytosine + alpha-D-Ribose 1-phosphate (R02296, EC 2.4.2.2). Catalysed by pyrimidine-nucleoside phosphorylase: MYM_0609.
  CMP <=> CDP. ATP + CMP <=> ADP + CDP (R00512, EC 2.7.4.25). Catalysed by CMP/dCMP kinase: cmk (MYM_0071).
  CDP => dCDP. dCDP + Thioredoxin disulfide + H2O <=> Thioredoxin + CDP (R02024, EC 1.17.4.1). Catalysed by ribonucleoside-diphosphate reductase alpha chain: nrdE; ribonucleoside-diphosphate reductase beta chain: nrdF.
  dCMP => dUMP. dCMP + H2O <=> dUMP + Ammonia (R01663, EC 3.5.4.12). Catalysed by dCMP deaminase: MYM_0613.
  dCMP <=> dCDP. ATP + dCMP <=> ADP + dCDP (R01665, EC 2.7.4.25). Catalysed by CMP/dCMP kinase: cmk.
  Deoxycytidine => Deoxyuridine. Deoxycytidine + H2O <=> Deoxyuridine + Ammonia (R02485, EC 3.5.4.5). Catalysed by cytidine deaminase: cdd (MYM_0268).
  Cytidine => Uridine. Cytidine + H2O <=> Uridine + Ammonia (R01878, EC 3.5.4.5). Catalysed by cytidine deaminase: cdd.
  2',3'-Cyclic UMP => 3'-UMP. 2',3'-Cyclic UMP + H2O <=> 3'-UMP (R03538, EC 3.1.4.16). Catalysed by 2',3'-cyclic-nucleotide 2'-phosphodiesterase: MYM_0339.
  2',3'-Cyclic CMP => 3'-CMP. 2',3'-Cyclic CMP + H2O <=> 3'-CMP (R03929, EC 3.1.4.16). Catalysed by 2',3'-cyclic-nucleotide 2'-phosphodiesterase: MYM_0339.
